A KEGG organism pathway
Organism: Clostridium perfringens SM101 (Prokaryotes > Bacteria > Clostridia > Clostridium)
Genes are placed on KEGG's reference pathway by orthology. The organism may not use every step.

## Reaction sequence 1
1. Cob(II)yrinate a,c diamide => Adenosyl cobyrinate a,c diamide. 2 ATP + 2 Cob(II)yrinate a,c diamide + [Reduced NADPH---hemoprotein reductase] <=> 2 Triphosphate + 2 Adenosyl cobyrinate a,c diamide + [Oxidized NADPH---hemoprotein reductase] (R12184, EC 2.5.1.17). Catalysed by cob(I)alamin adenosyltransferase: CPR_1875.
2. Adenosyl cobyrinate a,c diamide => Adenosyl cobyrinate hexaamide. Adenosyl cobyrinate a,c diamide + 4 L-Glutamine + 4 ATP + 4 H2O <=> Adenosyl cobyrinate hexaamide + 4 L-Glutamate + 4 Orthophosphate + 4 ADP (R05225, EC 6.3.5.10). Catalysed by adenosylcobyric acid synthase: cobQ (CPR_1119).
3. Adenosyl cobyrinate hexaamide => Adenosyl cobinamide. ATP + Adenosyl cobyrinate hexaamide + (R)-1-Aminopropan-2-ol <=> ADP + Orthophosphate + Adenosyl cobinamide (R07302, EC 6.3.1.10). Catalysed by adenosylcobinamide-phosphate synthase: cobD (CPR_1113).
4. Adenosyl cobinamide => Adenosyl cobinamide phosphate. Adenosyl cobinamide + ATP <=> Adenosyl cobinamide phosphate + ADP (R05221, EC 2.7.1.156). Catalysed by adenosylcobinamide kinase / adenosylcobinamide-phosphate guanylyltransferase: CPR_1109. Alternatively: Adenosyl cobinamide + GTP <=> Adenosyl cobinamide phosphate + GDP (R06558, EC 2.7.1.156). Catalysed by adenosylcobinamide kinase / adenosylcobinamide-phosphate guanylyltransferase: CPR_1109.
- Alternative to steps 3-4: Adenosyl cobyrinate hexaamide => Adenosyl cobinamide phosphate. Adenosyl cobyrinate hexaamide + D-1-Aminopropan-2-ol O-phosphate + ATP <=> Adenosyl cobinamide phosphate + ADP + Orthophosphate (R06529, EC 6.3.1.10). Catalysed by adenosylcobinamide-phosphate synthase: cobD.
5. Adenosyl cobinamide phosphate => Adenosine-GDP-cobinamide. Adenosyl cobinamide phosphate + GTP <=> Adenosine-GDP-cobinamide + Diphosphate (R05222, EC 2.7.7.62). Catalysed by adenosylcobinamide kinase / adenosylcobinamide-phosphate guanylyltransferase: CPR_1109.
6. New starting compound: Dimethylbenzimidazole => N1-(5-Phospho-alpha-D-ribosyl)-5,6-dimethylbenzimidazole. Nicotinate D-ribonucleotide + Dimethylbenzimidazole <=> Nicotinate + N1-(5-Phospho-alpha-D-ribosyl)-5,6-dimethylbenzimidazole + H+ (R04148, EC 2.4.2.21). Catalysed by nicotinate-nucleotide--dimethylbenzimidazole phosphoribosyltransferase: cobT (CPR_1108).
7. N1-(5-Phospho-alpha-D-ribosyl)-5,6-dimethylbenzimidazole => alpha-Ribazole. N1-(5-Phospho-alpha-D-ribosyl)-5,6-dimethylbenzimidazole + H2O <=> alpha-Ribazole + Orthophosphate (R04594, EC 3.1.3.73). Catalysed by alpha-ribazole phosphatase: CPR_1112.
8. Adenosine-GDP-cobinamide + alpha-Ribazole => Cobamide coenzyme. Cobamide coenzyme + GMP <=> Adenosine-GDP-cobinamide + alpha-Ribazole (R05223, EC 2.7.8.26). Catalysed by adenosylcobinamide-GDP ribazoletransferase: cobS (CPR_1110).

## Reaction sequence 2 (genes listed for only part of it)
1. Uroporphyrinogen III => Precorrin 2. 2 S-Adenosyl-L-methionine + Uroporphyrinogen III <=> 2 S-Adenosyl-L-homocysteine + Precorrin 2 (R03194, EC 2.1.1.107). Catalysed by uroporphyrinogen III methyltransferase / synthase: hemD (CPR_1421).
2. Precorrin 2 => Sirohydrochlorin. Precorrin 2 + NAD+ <=> Sirohydrochlorin + NADH + H+ (R03947, EC 1.3.1.76). Catalysed by precorrin-2 dehydrogenase: CPR_1423.
3. Sirohydrochlorin => Cobalt-sirohydrochlorin. Sirohydrochlorin + Cobalt ion <=> Cobalt-sirohydrochlorin + 2 H+ (R05807, EC 4.99.1.3). Catalysed by sirohydrochlorin cobaltochelatase: cbiK (CPR_1242).
4. Cobalt-sirohydrochlorin => Cobalt-factor III. Cobalt-sirohydrochlorin + S-Adenosyl-L-methionine <=> Cobalt-factor III + S-Adenosyl-L-homocysteine (R05808, EC 2.1.1.151). Catalysed by precorrin-2/cobalt-factor-2 C20-methyltransferase: cobI (CPR_1237).
5. Cobalt-factor III => Cobalt-precorrin 4. S-Adenosyl-L-methionine + Cobalt-factor III + Reduced acceptor <=> S-Adenosyl-L-homocysteine + Cobalt-precorrin 4 + Acceptor (R11580, EC 2.1.1.272). Catalysed by precorrin-3B C17-methyltransferase / cobalt-factor III methyltransferase: cobJ (CPR_1234).
6. Cobalt-precorrin 4 => Cobalt-precorrin 5A. Cobalt-precorrin 4 + S-Adenosyl-L-methionine <=> Cobalt-precorrin 5A + S-Adenosyl-L-homocysteine (R05810, EC 2.1.1.271). Catalysed by precorrin-4/cobalt-precorrin-4 C11-methyltransferase: cobM (CPR_1236).
7. Cobalt-precorrin 5A => Cobalt-precorrin 5B. Cobalt-precorrin 5A + H2O <=> Cobalt-precorrin 5B + Acetaldehyde (R07772, EC 3.7.1.12). Catalysed by cobalt-precorrin 5A hydrolase: cbiG (CPR_1235).
8. Cobalt-precorrin 5B => Cobalt-precorrin 6. Cobalt-precorrin 5B + S-Adenosyl-L-methionine <=> Cobalt-precorrin 6 + S-Adenosyl-L-homocysteine (R07773, EC 2.1.1.195). Catalysed by cobalt-precorrin-5B (C1)-methyltransferase: cbiD (CPR_1240).
9. Cobalt-precorrin 6 => Cobalt-dihydro-precorrin 6. Cobalt-precorrin 6 + NADH + H+ <=> Cobalt-dihydro-precorrin 6 + NAD+ (R05812, EC 1.3.1.106). Catalysed by precorrin-6A/cobalt-precorrin-6A reductase: cobK (CPR_1233).
10. Cobalt-dihydro-precorrin 6 => Cobalt-precorrin 7. Cobalt-dihydro-precorrin 6 + S-Adenosyl-L-methionine <=> Cobalt-precorrin 7 + S-Adenosyl-L-homocysteine + CO2 (R07774, EC 2.1.1.196). Catalysed by cobalt-precorrin-6B (C15)-methyltransferase: cbiT (CPR_1238).
11. Cobalt-precorrin 7 => Cobalt-precorrin 8. Cobalt-precorrin 7 + S-Adenosyl-L-methionine <=> Cobalt-precorrin 8 + S-Adenosyl-L-homocysteine (R07775, EC 2.1.1.289). Catalysed by cobalt-precorrin-7 (C5)-methyltransferase: cbiE (CPR_1239).
12. Cobalt-precorrin 8 <=> Cobyrinate (R05814, EC 5.4.99.60). Catalysed by precorrin-8X/cobalt-precorrin-8 methylmutase: cobH (CPR_1241).
13. Cobyrinate => Cob(II)yrinate a,c diamide. Reaction R05815. No gene is listed for this step.

## Reaction sequence 3 (genes listed for only part of it)
1. L-Glutamyl-tRNA(Glu) => (S)-4-Amino-5-oxopentanoate. L-Glutamyl-tRNA(Glu) + NADPH + H+ <=> (S)-4-Amino-5-oxopentanoate + tRNA(Glu) + NADP+ (R04109, EC 1.2.1.70). Catalysed by glutamyl-tRNA reductase: hemA (CPR_1424).
2. (S)-4-Amino-5-oxopentanoate => 5-Aminolevulinate. 5-Aminolevulinate <=> (S)-4-Amino-5-oxopentanoate (R02272, EC 5.4.3.8). Catalysed by glutamate-1-semialdehyde 2,1-aminomutase: hemL (CPR_1419).
3. 5-Aminolevulinate => Porphobilinogen. 2 5-Aminolevulinate <=> Porphobilinogen + 2 H2O (R00036, EC 4.2.1.24). Catalysed by porphobilinogen synthase: hemB (CPR_1420).
4. Porphobilinogen => Hydroxymethylbilane. 4 Porphobilinogen + H2O <=> Hydroxymethylbilane + 4 Ammonia (R00084, EC 2.5.1.61). Catalysed by hydroxymethylbilane synthase: hemC (CPR_1422).
5. Hydroxymethylbilane => Uroporphyrinogen III. Hydroxymethylbilane <=> Uroporphyrinogen III + H2O (R03165, EC 4.2.1.75). Catalysed by uroporphyrinogen III methyltransferase / synthase: hemD.
6. Uroporphyrinogen III => Precorrin 2. Reaction R03194 (hemD), as in step 1 of reaction sequence 2.
7. Precorrin 2 => Sirohydrochlorin. Reaction R03947 (CPR_1423), as in step 2 of reaction sequence 2.
8. Sirohydrochlorin => Siroheme. Reaction R02864. No gene is listed for this step.

## Reaction sequence 4 (genes listed for only part of it)
1. Uroporphyrinogen III => Precorrin 2. Reaction R03194 (hemD), as in step 1 of reaction sequence 2.
2. Precorrin 2 => Precorrin 3A. S-Adenosyl-L-methionine + Precorrin 2 <=> S-Adenosyl-L-homocysteine + Precorrin 3A + H+ (R03948, EC 2.1.1.130). Catalysed by precorrin-2/cobalt-factor-2 C20-methyltransferase: cobI.
3. Precorrin 3A => Precorrin 3B. Reaction R05217. No gene is listed for this step.
4. Precorrin 3B => Precorrin 4. S-Adenosyl-L-methionine + Precorrin 3B <=> S-Adenosyl-L-homocysteine + Precorrin 4 (R05180, EC 2.1.1.131). Catalysed by precorrin-3B C17-methyltransferase / cobalt-factor III methyltransferase: cobJ.
5. Precorrin 4 => Precorrin 5. S-Adenosyl-L-methionine + Precorrin 4 <=> S-Adenosyl-L-homocysteine + Precorrin 5 (R05181, EC 2.1.1.133). Catalysed by precorrin-4/cobalt-precorrin-4 C11-methyltransferase: cobM.
6. Precorrin 5 => Precorrin 6X. Reaction R05219. No gene is listed for this step.
7. Precorrin 6X => Precorrin 6Y. Precorrin 6Y + NADP+ <=> Precorrin 6X + NADPH + H+ (R05150, EC 1.3.1.54). Catalysed by precorrin-6A/cobalt-precorrin-6A reductase: cobK.
8. Precorrin 6Y => Precorrin 8X. Reaction R05149. No gene is listed for this step.
9. Precorrin 8X <=> Hydrogenobyrinate (R05177, EC 5.4.99.61). Catalysed by precorrin-8X/cobalt-precorrin-8 methylmutase: cobH.
10. Hydrogenobyrinate => Hydrogenobyrinate a,c diamide. Reaction R05224. No gene is listed for this step.
11. Hydrogenobyrinate a,c diamide => Cob(II)yrinate a,c diamide. Reaction R05227. No gene is listed for this step.

## Further reactions
- L-Glutamate => L-Glutamyl-tRNA(Glu). tRNA(Glu) + L-Glutamate + ATP <=> L-Glutamyl-tRNA(Glu) + Diphosphate + AMP (R05578, EC 6.1.1.17). Catalysed by glutamyl-tRNA synthetase: gltX (CPR_1067).
- Cob(I)yrinate a,c diamide => Adenosyl cobyrinate a,c diamide. Cob(I)yrinate a,c diamide + ATP <=> Adenosyl cobyrinate a,c diamide + Triphosphate (R05220, EC 2.5.1.17). Catalysed by cob(I)alamin adenosyltransferase: CPR_1875.
- Heme => Biliverdin + Fe2+. Heme + 6 Reduced ferredoxin + 3 Oxygen + 6 H+ <=> Biliverdin + Fe2+ + CO + 6 Oxidized ferredoxin + 3 H2O (R11579, EC 1.14.15.20). Catalysed by heme oxygenase (biliverdin-producing, ferredoxin): CPR_0203.
- Cob(I)alamin => Cobamide coenzyme. ATP + Cob(I)alamin <=> Triphosphate + Cobamide coenzyme (R01492, EC 2.5.1.17). Catalysed by cob(I)alamin adenosyltransferase: CPR_1875.
- L-Threonine O-3-phosphate => D-1-Aminopropan-2-ol O-phosphate. L-Threonine O-3-phosphate <=> D-1-Aminopropan-2-ol O-phosphate + CO2 (R06530, EC 4.1.1.81). Catalysed by threonine-phosphate decarboxylase: CPR_1365.
- Cobinamide => Adenosyl cobinamide. ATP + Cobinamide <=> Triphosphate + Adenosyl cobinamide (R07268, EC 2.5.1.17). Catalysed by cob(I)alamin adenosyltransferase: CPR_1875.

## Compounds on the reference map, across all species
L-Glutamate; Heme; Glycine; L-Threonine; Cobamide coenzyme; 5-Aminolevulinate; Bilirubin; Biliverdin; Cytochrome c; Cob(II)alamin; Siroheme; Cob(I)alamin; Porphobilinogen; Aquacob(III)alamin; Hydroxymethylbilane; Uroporphyrinogen III; Protoporphyrinogen IX; Hemoglobin; Chlorophyllide; Protoporphyrin; Precorrin 2; Uroporphyrin III; 4,5-Dioxopentanoate; Cyanocobalamin; Protochlorophyllide; L-Glutamyl-tRNA(Glu); Transferrin[Fe(II)]2; Dimethylbenzimidazole; Transferrin[Fe(III)]2; (R)-1-Aminopropan-2-ol; Coproporphyrinogen III; Aminoimidazole ribotide; Magnesium protoporphyrin; (S)-4-Amino-5-oxopentanoate; D-1-Aminopropan-2-ol O-phosphate; Magnesium protoporphyrin monomethyl ester; N1-(5-Phospho-alpha-D-ribosyl)-5,6-dimethylbenzimidazole; Chlorophyll a; Chlorophyll b; Uroporphyrinogen I; Uroporphyrin I; Coproporphyrinogen I; Coproporphyrin I; Coproporphyrin III; Precorrin 3A; Cobyrinate; Cobinamide; alpha-Ribazole; Coenzyme F430; Sirohydrochlorin; Apoferritin; Apotransferrin; Oxyhemoglobin; Myoglobin; Cytochrome a; Catalase; Peroxidase; (3Z)-Phycocyanobilin; Bilirubin beta-diglucuronide; L-Urobilinogen; I-Urobilinogen; D-Urobilinogen; L-Urobilin; Urobilin; D-Urobilin; Pheophytin a; Bacteriopheophytin; (3Z)-Phycoerythrobilin; (3Z)-Phytochromobilin; Precorrin 6Y; Precorrin 6X; Hydrogenobyrinate; Precorrin 3B; Precorrin 4; Precorrin 8X; Precorrin 5; Hydrogenobyrinate a,c diamide; Cob(II)yrinate a,c diamide; Cob(I)yrinate a,c diamide; Adenosyl cobyrinate a,c diamide; Adenosyl cobyrinate hexaamide; Adenosyl cobinamide; Adenosyl cobinamide phosphate; Adenosine-GDP-cobinamide; Bacteriochlorophyll a; Bacteriochlorophyll b; Cobalt-sirohydrochlorin; Cobalt-precorrin 4; Cobalt-precorrin 6; Cobalt-dihydro-precorrin 6; Cobalt-precorrin 8; 15,16-Dihydrobiliverdin; 13(1)-Hydroxy-magnesium-protoporphyrin IX 13-monomethyl ester; 13(1)-Oxo-magnesium-protoporphyrin IX 13-monomethyl ester; Divinylprotochlorophyllide; Divinyl chlorophyllide a; Divinylchlorophyll a; Zn-Bacteriochlorophyll a; L-Threonine O-3-phosphate; Fe2+; Fe3+; Heme A; Heme O; Cobalt-precorrin 5A; Cobalt-precorrin 5B; Cobalt-precorrin 7; 7(1)-Hydroxychlorophyllide a; Chlorophyllide b; Cobalt-factor III; Pheophorbide a; Red chlorophyll catabolite; Pyropheophorbide a; Primary fluorescent chlorophyll catabolite; 7(1)-Hydroxychlorophyll a; 3-Vinylbacteriochlorophyllide a; 3-Hydroxyethylbacteriochlorophyllide a; 3-Hydroxyethylchlorophyllide a; Bacteriochlorophyllide a; Bacteriochlorophyllide b; 8-Ethyl-12-methyl-3-vinylbacteriochlorophyllide d; Bacteriochlorophyllide d; Bacteriochlorophyllide c; Bacteriochlorophyll d; Bacteriochlorophyll c; Ferritin; 5-Oxo-delta-bilirubin; Geranylgeranyl bacteriochlorophyllide a; Fe-coproporphyrin III; 8,12-Diethyl-3-vinylbacteriochlorophyllide d; 12-Ethyl-8-propyl-3-vinylbacteriochlorophyllide d; 12-Ethyl-8-isobutyl-3-vinylbacteriochlorophyllide d; 8-Ethyl-12-methylbacteriochlorophyllide d; 8,12-Diethylbacteriochlorophyllide d; 12-Ethyl-8-propylbacteriochlorophyllide d; 12-Ethyl-8-isobutylbacteriochlorophyllide d; Geranylgeranyl bacteriochlorophyllide b; Nickel-sirohydrochlorin; Nickel-sirohydrochlorin a,c-diamide; 15,17(3)-Seco-F430-17(3)-acid; Bacteriochlorophyllide e; Biliverdin-IX-delta; Biliverdin-IX-beta; 5-Hydroxybenzimidazole; 12,18-Didecarboxysiroheme; Dihydro-heme d1; Heme d1; 5-Methoxybenzimidazole; 5-Methoxy-6-methylbenzimidazole

The pathway described above: Porphyrin metabolism - Clostridium perfringens SM101
KEGG pathway cpr00860
Class: Metabolism > Metabolism of cofactors and vitamins

Porphyrins are a group of chemical compounds with the backbone ring structure consisting of four linked pyrrole units. Metal complexes of porphyrins, as well as those of corrinoids with the one-carbon shorter ring structure, play important biological roles. They include iron-containing heme, magnesium-containing chlorophyll, nickel-containing coenzyme F430 and cobalt-containing cobamide (such as vitamin B12 coenzyme) as shown in this map.

## Modules complete in this genome
- Cobalamin biosynthesis, cobyrinate a,c-diamide => cobalamin (M00122)

## Related pathways
- Purine metabolism; Alanine, aspartate and glutamate metabolism; Glycine, serine and threonine metabolism; Riboflavin metabolism
